A KEGG organism pathway
Organism: Sinorhizobium meliloti RMO17 (Prokaryotes > Bacteria > Alphaproteobacteria > Sinorhizobium)
Genes are placed on KEGG's reference pathway by orthology. The organism may not use every step.

Reaction sequence 1 (genes listed for only part of it):
(1) Palmitoyl-CoA => trans-Hexadec-2-enoyl-CoA. Palmitoyl-CoA + FAD <=> trans-Hexadec-2-enoyl-CoA + FADH2 (R01279, EC 1.3.8.7). Catalysed by acyl-CoA dehydrogenase: DU99_12610.
(2) trans-Hexadec-2-enoyl-CoA <=> (S)-3-Hydroxyhexadecanoyl-CoA. (S)-3-Hydroxyhexadecanoyl-CoA <=> trans-Hexadec-2-enoyl-CoA + H2O (R04738, EC 4.2.1.17). Catalysed by enoyl-CoA hydratase: DU99_01965; 3-hydroxyacyl-CoA dehydrogenase / enoyl-CoA hydratase / 3-hydroxybutyryl-CoA epimerase: DU99_02810.
(3) (S)-3-Hydroxyhexadecanoyl-CoA <=> 3-Oxopalmitoyl-CoA. (S)-3-Hydroxyhexadecanoyl-CoA + NAD+ <=> 3-Oxopalmitoyl-CoA + NADH + H+ (R04737, EC 1.1.1.35). Catalysed by 3-hydroxyacyl-CoA dehydrogenase / enoyl-CoA hydratase / 3-hydroxybutyryl-CoA epimerase: DU99_02810; 3-hydroxyacyl-CoA dehydrogenase: DU99_25815.
(4) 3-Oxopalmitoyl-CoA <=> Tetradecanoyl-CoA + Acetyl-CoA. Reaction R03991. No gene is listed for this step.
(5) Tetradecanoyl-CoA => trans-Tetradec-2-enoyl-CoA. Tetradecanoyl-CoA + FAD <=> trans-Tetradec-2-enoyl-CoA + FADH2 (R03990, EC 1.3.8.7). Catalysed by acyl-CoA dehydrogenase: DU99_12610.
(6) trans-Tetradec-2-enoyl-CoA <=> (S)-3-Hydroxytetradecanoyl-CoA. (S)-3-Hydroxytetradecanoyl-CoA <=> trans-Tetradec-2-enoyl-CoA + H2O (R04740, EC 4.2.1.17). Catalysed by enoyl-CoA hydratase: DU99_01965; 3-hydroxyacyl-CoA dehydrogenase / enoyl-CoA hydratase / 3-hydroxybutyryl-CoA epimerase: DU99_02810.
(7) (S)-3-Hydroxytetradecanoyl-CoA <=> 3-Oxotetradecanoyl-CoA. (S)-3-Hydroxytetradecanoyl-CoA + NAD+ <=> 3-Oxotetradecanoyl-CoA + NADH (R04739, EC 1.1.1.35). Catalysed by 3-hydroxyacyl-CoA dehydrogenase / enoyl-CoA hydratase / 3-hydroxybutyryl-CoA epimerase: DU99_02810; 3-hydroxyacyl-CoA dehydrogenase: DU99_25815.
(8) 3-Oxotetradecanoyl-CoA <=> Lauroyl-CoA + Acetyl-CoA. Reaction R03858. No gene is listed for this step.
(9) Lauroyl-CoA => 2-trans-Dodecenoyl-CoA. Lauroyl-CoA + FAD <=> 2-trans-Dodecenoyl-CoA + FADH2 (R03857, EC 1.3.8.7). Catalysed by acyl-CoA dehydrogenase: DU99_12610.
(10) 2-trans-Dodecenoyl-CoA <=> (S)-3-Hydroxydodecanoyl-CoA. (S)-3-Hydroxydodecanoyl-CoA <=> 2-trans-Dodecenoyl-CoA + H2O (R04170, EC 4.2.1.17). Catalysed by enoyl-CoA hydratase: DU99_01965; 3-hydroxyacyl-CoA dehydrogenase / enoyl-CoA hydratase / 3-hydroxybutyryl-CoA epimerase: DU99_02810.
(11) (S)-3-Hydroxydodecanoyl-CoA <=> 3-Oxododecanoyl-CoA. (S)-3-Hydroxydodecanoyl-CoA + NAD+ <=> 3-Oxododecanoyl-CoA + NADH + H+ (R04741, EC 1.1.1.35). Catalysed by 3-hydroxyacyl-CoA dehydrogenase / enoyl-CoA hydratase / 3-hydroxybutyryl-CoA epimerase: DU99_02810; 3-hydroxyacyl-CoA dehydrogenase: DU99_25815.
(12) 3-Oxododecanoyl-CoA <=> Decanoyl-CoA + Acetyl-CoA. Reaction R04742. No gene is listed for this step.
(13) Decanoyl-CoA => trans-Dec-2-enoyl-CoA. Decanoyl-CoA + FAD <=> trans-Dec-2-enoyl-CoA + FADH2 (R04754, EC 1.3.8.7). Catalysed by acyl-CoA dehydrogenase: DU99_12610.
(14) trans-Dec-2-enoyl-CoA <=> (S)-Hydroxydecanoyl-CoA. (S)-Hydroxydecanoyl-CoA <=> trans-Dec-2-enoyl-CoA + H2O (R04744, EC 4.2.1.17). Catalysed by enoyl-CoA hydratase: DU99_01965; 3-hydroxyacyl-CoA dehydrogenase / enoyl-CoA hydratase / 3-hydroxybutyryl-CoA epimerase: DU99_02810.
(15) (S)-Hydroxydecanoyl-CoA <=> 3-Oxodecanoyl-CoA. (S)-Hydroxydecanoyl-CoA + NAD+ <=> 3-Oxodecanoyl-CoA + NADH + H+ (R04743, EC 1.1.1.35). Catalysed by 3-hydroxyacyl-CoA dehydrogenase: DU99_25815.
(16) 3-Oxodecanoyl-CoA <=> Octanoyl-CoA + Acetyl-CoA. Reaction R03778. No gene is listed for this step.
(17) Octanoyl-CoA => trans-Oct-2-enoyl-CoA. Octanoyl-CoA + FAD <=> trans-Oct-2-enoyl-CoA + FADH2 (R03777, EC 1.3.8.7). Catalysed by acyl-CoA dehydrogenase: DU99_12610.
(18) trans-Oct-2-enoyl-CoA <=> (S)-3-Hydroxyoctanoyl-CoA. (S)-3-Hydroxyoctanoyl-CoA <=> trans-Oct-2-enoyl-CoA + H2O (R04746, EC 4.2.1.17). Catalysed by enoyl-CoA hydratase: DU99_01965; 3-hydroxyacyl-CoA dehydrogenase / enoyl-CoA hydratase / 3-hydroxybutyryl-CoA epimerase: DU99_02810.
(19) (S)-3-Hydroxyoctanoyl-CoA <=> 3-Oxooctanoyl-CoA. (S)-3-Hydroxyoctanoyl-CoA + NAD+ <=> 3-Oxooctanoyl-CoA + NADH + H+ (R04745, EC 1.1.1.35). Catalysed by 3-hydroxyacyl-CoA dehydrogenase / enoyl-CoA hydratase / 3-hydroxybutyryl-CoA epimerase: DU99_02810; 3-hydroxyacyl-CoA dehydrogenase: DU99_25815.
(20) 3-Oxooctanoyl-CoA <=> Hexanoyl-CoA + Acetyl-CoA. Reaction R04747. No gene is listed for this step.
(21) Hexanoyl-CoA => trans-Hex-2-enoyl-CoA. Hexanoyl-CoA + FAD <=> trans-Hex-2-enoyl-CoA + FADH2 (R04751, EC 1.3.8.7). Catalysed by acyl-CoA dehydrogenase: DU99_12610.
(22) trans-Hex-2-enoyl-CoA <=> (S)-Hydroxyhexanoyl-CoA. (S)-Hydroxyhexanoyl-CoA <=> trans-Hex-2-enoyl-CoA + H2O (R04749, EC 4.2.1.17). Catalysed by enoyl-CoA hydratase: DU99_01965; 3-hydroxyacyl-CoA dehydrogenase / enoyl-CoA hydratase / 3-hydroxybutyryl-CoA epimerase: DU99_02810.
(23) (S)-Hydroxyhexanoyl-CoA <=> 3-Oxohexanoyl-CoA. (S)-Hydroxyhexanoyl-CoA + NAD+ <=> 3-Oxohexanoyl-CoA + NADH + H+ (R04748, EC 1.1.1.35). Catalysed by 3-hydroxyacyl-CoA dehydrogenase / enoyl-CoA hydratase / 3-hydroxybutyryl-CoA epimerase: DU99_02810; 3-hydroxyacyl-CoA dehydrogenase: DU99_25815.
(24) 3-Oxohexanoyl-CoA <=> Butanoyl-CoA + Acetyl-CoA. Acetyl-CoA + Butanoyl-CoA <=> CoA + 3-Oxohexanoyl-CoA (R01177, EC 2.3.1.9). Catalysed by acetyl-CoA C-acetyltransferase: DU99_02815, DU99_04570, DU99_09235, DU99_17605, DU99_22050.
(25) Butanoyl-CoA => Crotonoyl-CoA. Butanoyl-CoA + FAD <=> FADH2 + Crotonoyl-CoA (R01175, EC 1.3.8.7). Catalysed by acyl-CoA dehydrogenase: DU99_12610.
(26) Crotonoyl-CoA <=> (S)-3-Hydroxybutanoyl-CoA. (S)-3-Hydroxybutanoyl-CoA <=> Crotonoyl-CoA + H2O (R03026, EC 4.2.1.17). Catalysed by enoyl-CoA hydratase: DU99_01965; 3-hydroxyacyl-CoA dehydrogenase / enoyl-CoA hydratase / 3-hydroxybutyryl-CoA epimerase: DU99_02810.
(27) (S)-3-Hydroxybutanoyl-CoA <=> Acetoacetyl-CoA. (S)-3-Hydroxybutanoyl-CoA + NAD+ <=> Acetoacetyl-CoA + NADH + H+ (R01975, EC 1.1.1.35). Catalysed by 3-hydroxyacyl-CoA dehydrogenase / enoyl-CoA hydratase / 3-hydroxybutyryl-CoA epimerase: DU99_02810; 3-hydroxyacyl-CoA dehydrogenase: DU99_25815.
(28) Acetoacetyl-CoA <=> Acetyl-CoA. 2 Acetyl-CoA <=> CoA + Acetoacetyl-CoA (R00238, EC 2.3.1.9). Catalysed by acetyl-CoA C-acetyltransferase: DU99_02815, DU99_04570, DU99_09235, DU99_17605, DU99_22050.

Further reactions:
- Hexadecanoic acid <=> Palmitoyl-CoA. ATP + Hexadecanoic acid + CoA <=> AMP + Palmitoyl-CoA + Diphosphate (R01280, EC 6.2.1.3). Catalysed by long-chain-fatty-acid---CoA ligase: DU99_02585.
- (S)-3-Hydroxybutanoyl-CoA <=> (R)-3-Hydroxybutanoyl-CoA (R03276, EC 5.1.2.3). Catalysed by 3-hydroxyacyl-CoA dehydrogenase / enoyl-CoA hydratase / 3-hydroxybutyryl-CoA epimerase: DU99_02810.
- Glutaryl-CoA => Crotonoyl-CoA. Glutaryl-CoA + FAD <=> FADH2 + Crotonoyl-CoA + CO2 (R02487, EC 1.3.8.6). Catalysed by glutaryl-CoA dehydrogenase: DU99_29165.
- Primary alcohol <=> Aldehyde. Primary alcohol + NAD+ <=> Aldehyde + NADH + H+ (R00623, EC 1.1.1.1). Catalysed by alcohol dehydrogenase: DU99_05015; S-(hydroxymethyl)glutathione dehydrogenase / alcohol dehydrogenase: DU99_07280, DU99_32485; alcohol dehydrogenase, propanol-preferring: DU99_05015, DU99_22520, DU99_24185.
- Aldehyde <=> Fatty acid. Aldehyde + NAD+ + H2O <=> Fatty acid + NADH + H+ (R00631, EC 1.2.1.3). Catalysed by aldehyde dehydrogenase (NAD+): DU99_13925, DU99_18035, DU99_20920, DU99_29375.
- Oxidized rubredoxin => Reduced rubredoxin. 2 Reduced rubredoxin + NAD+ + H+ <=> 2 Oxidized rubredoxin + NADH (R02000, EC 1.18.1.3). Catalysed by 3-phenylpropionate/trans-cinnamate dioxygenase ferredoxin reductase component: DU99_04080, DU99_14025, DU99_14045, DU99_24445, DU99_30405.

This pathway is Fatty acid degradation - Sinorhizobium meliloti RMO17.
KEGG pathway smer00071
Class: Metabolism > Lipid metabolism

Modules complete in this genome:
- beta-Oxidation, acyl-CoA synthesis (M00086)
